A KEGG organism pathway
Organism: Protaetiibacter intestinalis (Prokaryotes > Bacteria > Actinomycetota > Protaetiibacter) (part 5 of 6)
Derived from the reference map by orthology, which does not show that the pathway is active here.

## Further reactions
2-Phenylacetamide <=> Phenylacetic acid. 2-Phenylacetamide + H2O <=> Phenylacetic acid + Ammonia (R02540, EC 3.5.1.4). Catalysed by amidase: D7I47_00800, D7I47_01725, D7I47_11220.
Mandelonitrile <=> Prunasin. Prunasin + H2O <=> Mandelonitrile + D-Glucose (R02558, EC 3.2.1.21). Catalysed by beta-glucosidase: D7I47_11260; beta-glucosidase: D7I47_00670, D7I47_03955, D7I47_06755, D7I47_07990.
Prunasin <=> Amygdalin. Prunasin + D-Glucose <=> Amygdalin + H2O (R02985, EC 3.2.1.21). Catalysed by beta-glucosidase: D7I47_11260; beta-glucosidase: D7I47_00670, D7I47_03955, D7I47_06755, D7I47_07990.
Quercetin <=> Isoquercitrin. Isoquercitrin + H2O <=> Quercetin + beta-D-Glucose (R13065, EC 3.2.1.21). Catalysed by beta-glucosidase: D7I47_11260; beta-glucosidase: D7I47_00670, D7I47_03955, D7I47_06755, D7I47_07990.
Itaconate <=> Itaconyl-CoA. ATP + Itaconate + CoA <=> ADP + Orthophosphate + Itaconyl-CoA (R02404, EC 6.2.1.5). Catalysed by succinyl-CoA synthetase alpha subunit: sucD; succinyl-CoA synthetase beta subunit: D7I47_03945.
D-Fructose 6-phosphate <=> D-Fructose 1,6-bisphosphate. Diphosphate + D-Fructose 6-phosphate <=> Orthophosphate + D-Fructose 1,6-bisphosphate (R00764, EC 2.7.1.90). Catalysed by ATP-dependent phosphofructokinase / diphosphate-dependent phosphofructokinase: D7I47_05575.
GTP <=> Guanosine 3'-diphosphate 5'-triphosphate. ATP + GTP <=> AMP + Guanosine 3'-diphosphate 5'-triphosphate (R00429, EC 2.7.6.5). Catalysed by GTP diphosphokinase / guanosine-3',5'-bis(diphosphate) 3'-diphosphatase: D7I47_13230; GTP pyrophosphokinase: D7I47_04580.
Guanosine 3',5'-bis(diphosphate) <=> GDP. Guanosine 3',5'-bis(diphosphate) + H2O <=> GDP + Diphosphate (R00336, EC 3.1.7.2). Catalysed by GTP diphosphokinase / guanosine-3',5'-bis(diphosphate) 3'-diphosphatase: D7I47_13230.
GDP <=> GTP. GTP + Pyruvate <=> GDP + Phosphoenolpyruvate (R00430, EC 2.7.1.40). Catalysed by pyruvate kinase: pyk.
Guanine <=> GMP. GMP + Diphosphate <=> Guanine + 5-Phospho-alpha-D-ribose 1-diphosphate (R01229, EC 2.4.2.8). Catalysed by hypoxanthine phosphoribosyltransferase: hpt (D7I47_04995).
Xanthine <=> Xanthosine 5'-phosphate. Xanthosine 5'-phosphate + Diphosphate <=> Xanthine + 5-Phospho-alpha-D-ribose 1-diphosphate (R02142, EC 2.4.2.8). Catalysed by hypoxanthine phosphoribosyltransferase: hpt.
Xanthosine 5'-phosphate <=> Xanthosine. Xanthosine 5'-phosphate + H2O <=> Xanthosine + Orthophosphate (R02719, EC 3.1.3.5). Catalysed by 5'-nucleotidase: D7I47_05105; 5'-nucleotidase: D7I47_05475.
Xanthosine <=> Xanthine. Xanthosine + Orthophosphate <=> Xanthine + alpha-D-Ribose 1-phosphate (R02297, EC 2.4.2.1). Catalysed by purine-nucleoside phosphorylase: D7I47_08610.
dGTP <=> dGMP. dGTP + H2O <=> dGMP + Diphosphate (R01855, EC 3.6.1.-). Catalysed by XTP/dITP diphosphohydrolase: rdgB (D7I47_10850).
dGTP <=> Deoxyguanosine. dGTP + H2O <=> Deoxyguanosine + Triphosphate (R01856, EC 3.1.5.1). Catalysed by dGTPase: D7I47_12170.
Deoxyguanosine <=> dGMP. dGMP + H2O <=> Deoxyguanosine + Orthophosphate (R01968, EC 3.1.3.5). Catalysed by 5'-nucleotidase: D7I47_05105; 5'-nucleotidase: D7I47_05475.
Deoxyguanosine <=> Guanine. Deoxyguanosine + Orthophosphate <=> Guanine + 2-Deoxy-D-ribose 1-phosphate (R01969, EC 2.4.2.1). Catalysed by purine-nucleoside phosphorylase: D7I47_08610.
Tetrahydrofolate <=> 10-Formyltetrahydrofolate. 10-Formyltetrahydrofolate + H2O <=> Formate + Tetrahydrofolate (R00944, EC 3.5.1.10). Catalysed by formyltetrahydrofolate deformylase: purU (D7I47_03775).
Folinic acid <=> 5,10-Methenyltetrahydrofolate. ATP + Folinic acid + H+ <=> ADP + Orthophosphate + 5,10-Methenyltetrahydrofolate (R02301, EC 6.3.3.2). Catalysed by 5-formyltetrahydrofolate cyclo-ligase: D7I47_03230.
Tetrahydrofolate <=> 10-Formyltetrahydrofolate. L-Methionyl-tRNA + 10-Formyltetrahydrofolate <=> Tetrahydrofolate + N-Formylmethionyl-tRNA (R03940, EC 2.1.2.9). Catalysed by methionyl-tRNA formyltransferase: D7I47_13070.
Tetrahydrofolate <=> 5,10-Methenyltetrahydrofolate. 5'-Phosphoribosylglycinamide + 5,10-Methenyltetrahydrofolate + H2O <=> 5'-Phosphoribosyl-N-formylglycinamide + Tetrahydrofolate (R04326, EC 2.1.2.2). Catalysed by phosphoribosylglycinamide formyltransferase 1: D7I47_03895.
L-Methionine <=> Methanethiol. O-Acetyl-L-homoserine + Methanethiol <=> L-Methionine + Acetate (R00651, EC 2.5.1.49). Catalysed by O-acetylhomoserine (thiol)-lyase: D7I47_00550, D7I47_02720, D7I47_11140.
Thiosulfate <=> Sulfite. Thiosulfate + Cyanide ion <=> Sulfite + Thiocyanate (R01931, EC 2.8.1.1). Catalysed by thiosulfate/3-mercaptopyruvate sulfurtransferase: D7I47_02740, D7I47_13395.
Adenylyl sulfate <=> P1,P4-Bis(5'-adenosyl)tetraphosphate. Adenylyl sulfate + ATP <=> Sulfate + P1,P4-Bis(5'-adenosyl)tetraphosphate (R01618, EC 2.7.7.53). Catalysed by ATP adenylyltransferase: D7I47_13290.
Adenosine <=> Adenine. Adenosine + Orthophosphate <=> Adenine + alpha-D-Ribose 1-phosphate (R01561, EC 2.4.2.1). Catalysed by purine-nucleoside phosphorylase: D7I47_08610.
AMP <=> Adenine. AMP + Diphosphate <=> Adenine + 5-Phospho-alpha-D-ribose 1-diphosphate (R00190, EC 2.4.2.7). Catalysed by adenine phosphoribosyltransferase: D7I47_14345.
P1,P4-Bis(5'-adenosyl)tetraphosphate <=> ADP. ADP + ATP <=> Orthophosphate + P1,P4-Bis(5'-adenosyl)tetraphosphate (R00126, EC 2.7.7.53). Catalysed by ATP adenylyltransferase: D7I47_13290.
3',5'-Cyclic AMP <=> AMP. 3',5'-Cyclic AMP + H2O <=> AMP (R00191, EC 3.1.4.53). Catalysed by 3',5'-cyclic-AMP phosphodiesterase: D7I47_10305.
dATP <=> dADP. dATP + Pyruvate <=> dADP + Phosphoenolpyruvate (R01138, EC 2.7.1.40). Catalysed by pyruvate kinase: pyk.
dADP <=> dAMP. ATP + dAMP <=> ADP + dADP (R01547, EC 2.7.4.3). Catalysed by adenylate kinase: D7I47_04230, D7I47_07175.
dAMP <=> Deoxyadenosine. dAMP + H2O <=> Deoxyadenosine + Orthophosphate (R02088, EC 3.1.3.5). Catalysed by 5'-nucleotidase: D7I47_05105; 5'-nucleotidase: D7I47_05475.
Deoxyadenosine <=> Deoxyinosine. Deoxyadenosine + H2O <=> Deoxyinosine + Ammonia (R02556, EC 3.5.4.4). Catalysed by adenosine deaminase: D7I47_08580.
Deoxyadenosine <=> Adenine. Deoxyadenosine + Orthophosphate <=> Adenine + 2-Deoxy-D-ribose 1-phosphate (R02557, EC 2.4.2.1). Catalysed by purine-nucleoside phosphorylase: D7I47_08610.
Methanesulfonic acid <=> Sulfite. Methanesulfonic acid + Reduced FMN + Oxygen <=> FMN + Sulfite + H2O + Formaldehyde (R10206, EC 1.14.14.34, 1.14.14.5). Catalysed by FMN reductase: D7I47_00240, msuE (D7I47_02885).
1-(5'-Phosphoribosyl)-5-amino-4-imidazolecarboxamide <=> 5-Amino-4-imidazolecarboxyamide. 1-(5'-Phosphoribosyl)-5-amino-4-imidazolecarboxamide + Diphosphate <=> 5-Amino-4-imidazolecarboxyamide + 5-Phospho-alpha-D-ribose 1-diphosphate (R04378, EC 2.4.2.7). Catalysed by adenine phosphoribosyltransferase: D7I47_14345.
Hypoxanthine <=> Deoxyinosine. Deoxyinosine + Orthophosphate <=> Hypoxanthine + 2-Deoxy-D-ribose 1-phosphate (R02748, EC 2.4.2.1). Catalysed by purine-nucleoside phosphorylase: D7I47_08610.
IMP <=> Hypoxanthine. IMP + Diphosphate <=> Hypoxanthine + 5-Phospho-alpha-D-ribose 1-diphosphate (R01132, EC 2.4.2.8). Catalysed by hypoxanthine phosphoribosyltransferase: hpt.
IMP <=> GMP. IMP + Ammonia + NADP+ <=> GMP + NADPH + H+ (R01134, EC 1.7.1.7). Catalysed by GMP reductase: D7I47_11050.
Dimethylallyl diphosphate <=> tRNA containing 6-isopentenyladenosine. Dimethylallyl diphosphate + tRNA adenine <=> Diphosphate + tRNA containing 6-isopentenyladenosine (R01122, EC 2.5.1.75). Catalysed by tRNA dimethylallyltransferase: miaA (D7I47_00075).
3-Methyl-2-oxobutanoic acid <=> [Dihydrolipoyllysine-residue (2-methylpropanoyl)transferase] S-(2-methylpropanoyl)dihydrolipoyllysine. 3-Methyl-2-oxobutanoic acid + Enzyme N6-(lipoyl)lysine <=> [Dihydrolipoyllysine-residue (2-methylpropanoyl)transferase] S-(2-methylpropanoyl)dihydrolipoyllysine + CO2 (R01701, EC 1.2.4.4). Catalysed by 2-oxoisovalerate dehydrogenase E1 component subunit alpha: D7I47_05655; 2-oxoisovalerate dehydrogenase E1 component subunit beta: D7I47_05650.
2-Oxobutanoate <=> 2-(alpha-Hydroxypropyl)thiamine diphosphate. 2-Oxobutanoate + Thiamin diphosphate <=> 2-(alpha-Hydroxypropyl)thiamine diphosphate + CO2 (R10996, EC 1.2.4.4). Catalysed by 2-oxoisovalerate dehydrogenase E1 component subunit alpha: D7I47_05655; 2-oxoisovalerate dehydrogenase E1 component subunit beta: D7I47_05650.
2-(alpha-Hydroxypropyl)thiamine diphosphate <=> Enzyme N6-(S-propyldihydrolipoyl)lysine. 2-(alpha-Hydroxypropyl)thiamine diphosphate + Enzyme N6-(lipoyl)lysine <=> Enzyme N6-(S-propyldihydrolipoyl)lysine + Thiamin diphosphate (R10997, EC 1.2.4.4). Catalysed by 2-oxoisovalerate dehydrogenase E1 component subunit alpha: D7I47_05655; 2-oxoisovalerate dehydrogenase E1 component subunit beta: D7I47_05650.
(S)-3-Methyl-2-oxopentanoic acid <=> [Dihydrolipoyllysine-residue (2-methylpropanoyl)transferase] S-(2-methylbutanoyl)dihydrolipoyllysine. (S)-3-Methyl-2-oxopentanoic acid + Enzyme N6-(lipoyl)lysine <=> [Dihydrolipoyllysine-residue (2-methylpropanoyl)transferase] S-(2-methylbutanoyl)dihydrolipoyllysine + CO2 (R04225, EC 1.2.4.4). Catalysed by 2-oxoisovalerate dehydrogenase E1 component subunit alpha: D7I47_05655; 2-oxoisovalerate dehydrogenase E1 component subunit beta: D7I47_05650.
(S)-2-Methylbutanoyl-CoA <=> [Dihydrolipoyllysine-residue (2-methylpropanoyl)transferase] S-(2-methylbutanoyl)dihydrolipoyllysine. (S)-2-Methylbutanoyl-CoA + Enzyme N6-(dihydrolipoyl)lysine <=> CoA + [Dihydrolipoyllysine-residue (2-methylpropanoyl)transferase] S-(2-methylbutanoyl)dihydrolipoyllysine (R03174, EC 2.3.1.168). Catalysed by 2-oxoisovalerate dehydrogenase E2 component (dihydrolipoyl transacylase): D7I47_05645.
alpha-D-Glucose <=> D-Fructose (R00878, EC 5.3.1.5). Catalysed by xylose isomerase: D7I47_07945.
D-Fructose <=> D-Fructose 6-phosphate. ATP + D-Fructose <=> ADP + D-Fructose 6-phosphate (R00760, EC 2.7.1.4). Catalysed by fructokinase: D7I47_00845.
D-Fructose 1-phosphate <=> Glycerone phosphate. D-Fructose 1-phosphate <=> Glycerone phosphate + D-Glyceraldehyde (R02568, EC 4.1.2.13). Catalysed by fructose-bisphosphate aldolase, class II: D7I47_04765, D7I47_09435.
alpha-D-Glucose <=> beta-D-Glucose (R01602, EC 5.1.3.3). Catalysed by aldose 1-epimerase: D7I47_03720, D7I47_03725.
beta-D-Glucose <=> beta-D-Glucose 6-phosphate. ATP + beta-D-Glucose <=> ADP + beta-D-Glucose 6-phosphate (R01600, EC 2.7.1.2). Catalysed by glucokinase: D7I47_03800, D7I47_13790.
beta-D-Glucose <=> beta-D-Glucose 6-phosphate. Polyphosphate + beta-D-Glucose <=> Polyphosphate + beta-D-Glucose 6-phosphate (R02187, EC 2.7.1.63). Catalysed by polyphosphate glucokinase: D7I47_12415.
alpha-D-Glucose <=> Dextrin. Dextrin + H2O <=> D-Glucose + Dextrin (R01791, EC 3.2.1.10). Catalysed by oligo-1,6-glucosidase: D7I47_09015.
CTP <=> CMP. CTP + H2O <=> CMP + Diphosphate (R00515, EC 3.6.1.-). Catalysed by nucleoside triphosphate pyrophosphatase: D7I47_08635.
CMP <=> Cytidine. CMP + H2O <=> Cytidine + Orthophosphate (R00511, EC 3.1.3.5). Catalysed by 5'-nucleotidase: D7I47_05105; 5'-nucleotidase: D7I47_05475.
Cytidine <=> Uridine. Cytidine + H2O <=> Uridine + Ammonia (R01878, EC 3.5.4.5). Catalysed by cytidine deaminase: D7I47_08565.
Uracil <=> Pseudouridine 5'-phosphate. Uracil + D-Ribose 5-phosphate <=> Pseudouridine 5'-phosphate + H2O (R01055, EC 4.2.1.70). Catalysed by pseudouridylate synthase: D7I47_07265.
CDP <=> CMP. ATP + CMP <=> ADP + CDP (R00512, EC 2.7.4.25). Catalysed by CMP/dCMP kinase: cmk (D7I47_14415).
dCTP <=> dUTP. dCTP + H2O <=> dUTP + Ammonia (R02325, EC 3.5.4.13). Catalysed by dCTP deaminase: D7I47_06370.
dUDP <=> dUMP. ATP + dUMP <=> ADP + dUDP (R02098, EC 2.7.4.9). Catalysed by dTMP kinase: D7I47_08295.
L-Serine <=> L-Cysteine. L-Serine + Hydrogen sulfide <=> L-Cysteine + H2O (R00891, EC 4.2.1.22). Catalysed by cystathionine beta-synthase: D7I47_07880.
L-Serine <=> 5,10-Methylenetetrahydromethanopterin. L-Serine + 5,6,7,8-Tetrahydromethanopterin <=> 5,10-Methylenetetrahydromethanopterin + Glycine + H2O (R09099, EC 2.1.2.1). Catalysed by glycine hydroxymethyltransferase: D7I47_03755.
D-Glycerate <=> 2-Hydroxy-3-oxopropanoate. D-Glycerate + NAD+ <=> 2-Hydroxy-3-oxopropanoate + NADH + H+ (R01745, EC 1.1.1.60). Catalysed by 2-hydroxy-3-oxopropionate reductase: D7I47_14135.
D-Glycerate <=> 2-Hydroxy-3-oxopropanoate. D-Glycerate + NADP+ <=> 2-Hydroxy-3-oxopropanoate + NADPH + H+ (R01747, EC 1.1.1.60). Catalysed by 2-hydroxy-3-oxopropionate reductase: D7I47_14135.
Chitobiose <=> N-Acetyl-D-glucosamine. Chitobiose + H2O <=> 2 N-Acetyl-D-glucosamine (R00022, EC 3.2.1.52). Catalysed by beta-N-acetylhexosaminidase: D7I47_00600, D7I47_03805.
Uroporphyrinogen I <=> Coproporphyrinogen I. Uroporphyrinogen I <=> Coproporphyrinogen I + 4 CO2 (R04972, EC 4.1.1.37). Catalysed by uroporphyrinogen decarboxylase: hemE.
Heme <=> Heme O. Heme + H2O + trans,trans-Farnesyl diphosphate <=> Heme O + Diphosphate (R07411, EC 2.5.1.141). Catalysed by heme o synthase: D7I47_12835.
Heme O <=> Heme A. Heme O + H2O + 2 Acceptor <=> Heme A + 2 Reduced acceptor (R07412, EC 1.17.99.9). Catalysed by heme a synthase: D7I47_12830.
Heme <=> Biliverdin. Heme + 6 Reduced ferredoxin + 3 Oxygen + 6 H+ <=> Biliverdin + Fe2+ + CO + 6 Oxidized ferredoxin + 3 H2O (R11579, EC 1.14.15.20). Catalysed by heme oxygenase (biliverdin-producing, ferredoxin): D7I47_06320.
Hydroxyproline <=> L-1-Pyrroline-3-hydroxy-5-carboxylate. Hydroxyproline + NAD+ <=> L-1-Pyrroline-3-hydroxy-5-carboxylate + NADH + H+ (R03291, EC 1.5.1.2). Catalysed by pyrroline-5-carboxylate reductase: proC.
Hydroxyproline <=> L-1-Pyrroline-3-hydroxy-5-carboxylate. Hydroxyproline + NADP+ <=> L-1-Pyrroline-3-hydroxy-5-carboxylate + NADPH + H+ (R03293, EC 1.5.1.2). Catalysed by pyrroline-5-carboxylate reductase: proC.
alpha-D-Ribose 1-phosphate <=> D-Ribose 5-phosphate (R01057, EC 5.4.2.2). Catalysed by phosphoglucomutase: D7I47_06780.
UMP <=> UTP. UTP + H2O <=> UMP + Diphosphate (R00662, EC 3.6.1.-). Catalysed by nucleoside triphosphate pyrophosphatase: D7I47_08635.
UMP <=> Uridine. UMP + H2O <=> Uridine + Orthophosphate (R00963, EC 3.1.3.5). Catalysed by 5'-nucleotidase: D7I47_05105; 5'-nucleotidase: D7I47_05475.
UMP <=> Uracil. UMP + Diphosphate <=> Uracil + 5-Phospho-alpha-D-ribose 1-diphosphate (R00966, EC 2.4.2.9). Catalysed by uracil phosphoribosyltransferase: D7I47_07290; pyrimidine operon attenuation protein / uracil phosphoribosyltransferase: pyrR (D7I47_13130).
Thiamin diphosphate <=> Thiamin monophosphate. Thiamin diphosphate + H2O <=> Thiamin monophosphate + Orthophosphate (R00615, EC 3.6.1.-). Catalysed by ribosome biogenesis GTPase / thiamine phosphate phosphatase: rsgA.
Thiamin diphosphate <=> Thiamin triphosphate. Thiamin diphosphate + ADP <=> Thiamin triphosphate + AMP (R11319, EC 2.7.4.3). Catalysed by adenylate kinase: D7I47_04230, D7I47_07175.
1-Phosphatidyl-D-myo-inositol <=> Inositol 1-phosphate. 1-Phosphatidyl-D-myo-inositol + H2O <=> Inositol 1-phosphate + 1,2-Diacyl-sn-glycerol (R03332, EC 3.1.4.3). Catalysed by phospholipase C: D7I47_06335.
Inositol 1-phosphate <=> myo-Inositol. Inositol 1-phosphate + H2O <=> myo-Inositol + Orthophosphate (R01185, EC 3.1.3.25). Catalysed by myo-inositol-1(or 4)-monophosphatase: D7I47_07585.
Menaquinone <=> Menaquinol. Menaquinone + H+ + NADH <=> Menaquinol + NAD+ (R02964, EC 1.6.5.2). Catalysed by NAD(P)H dehydrogenase (quinone): D7I47_04590.
4-Hydroxybenzoate <=> 3,4-Dihydroxybenzoate. 4-Hydroxybenzoate + Oxygen + NADPH + H+ <=> 3,4-Dihydroxybenzoate + NADP+ + H2O (R01298, EC 1.14.13.2). Catalysed by p-hydroxybenzoate 3-monooxygenase: D7I47_08135.
2-Polyprenyl-6-methoxy-1,4-benzoquinone <=> 2-Polyprenyl-3-methyl-6-methoxy-1,4-benzoquinone. 2-Polyprenyl-6-methoxy-1,4-benzoquinone + S-Adenosyl-L-methionine <=> 2-Polyprenyl-3-methyl-6-methoxy-1,4-benzoquinone + S-Adenosyl-L-homocysteine (R08774). Catalysed by demethylmenaquinone methyltransferase / 2-methoxy-6-polyprenyl-1,4-benzoquinol methylase: D7I47_07455.
Links Ubiquinol and Ubiquinone. 2 Ubiquinol + Oxygen + 4 H+ <=> 2 Ubiquinone + 2 H2O + 4 H+ (R11325, EC 7.1.1.7). Catalysed by cytochrome bd ubiquinol oxidase subunit I: D7I47_01290; cytochrome bd ubiquinol oxidase subunit II: cydB (D7I47_01285).
meso-2,6-Diaminoheptanedioate <=> UDP-N-acetylmuramoyl-L-alanyl-gamma-D-glutamyl-meso-2,6-diaminopimelate. ATP + UDP-N-acetylmuramoyl-L-alanyl-D-glutamate + meso-2,6-Diaminoheptanedioate <=> ADP + Orthophosphate + UDP-N-acetylmuramoyl-L-alanyl-gamma-D-glutamyl-meso-2,6-diaminopimelate (R02788, EC 6.3.2.13). Catalysed by UDP-N-acetylmuramoyl-L-alanyl-D-glutamate--2,6-diaminopimelate ligase: D7I47_08235.
UDP-N-acetylmuramoyl-L-alanyl-gamma-D-glutamyl-meso-2,6-diaminopimelate <=> UDP-N-acetylmuramoyl-L-alanyl-D-glutamyl-6-carboxy-L-lysyl-D-alanyl-D-alanine. ATP + UDP-N-acetylmuramoyl-L-alanyl-gamma-D-glutamyl-meso-2,6-diaminopimelate + D-Alanyl-D-alanine <=> ADP + Orthophosphate + UDP-N-acetylmuramoyl-L-alanyl-D-glutamyl-6-carboxy-L-lysyl-D-alanyl-D-alanine (R04617, EC 6.3.2.10). Catalysed by UDP-N-acetylmuramoyl-tripeptide--D-alanyl-D-alanine ligase: D7I47_13725.
UDP-N-acetylmuramoyl-L-alanyl-D-glutamyl-6-carboxy-L-lysyl-D-alanyl-D-alanine <=> Undecaprenyl-diphospho-N-acetylmuramoyl-L-alanyl-D-glutamyl-meso-2,6-diaminopimeloyl-D-alanyl-D-alanine. UDP-N-acetylmuramoyl-L-alanyl-D-glutamyl-6-carboxy-L-lysyl-D-alanyl-D-alanine + di-trans,poly-cis-Undecaprenyl phosphate <=> UMP + Undecaprenyl-diphospho-N-acetylmuramoyl-L-alanyl-D-glutamyl-meso-2,6-diaminopimeloyl-D-alanyl-D-alanine (R05630, EC 2.7.8.13). Catalysed by phospho-N-acetylmuramoyl-pentapeptide-transferase: D7I47_13720.
Undecaprenyl-diphospho-N-acetylmuramoyl-L-alanyl-D-glutamyl-meso-2,6-diaminopimeloyl-D-alanyl-D-alanine <=> Undecaprenyl-diphospho-N-acetylmuramoyl-(N-acetylglucosamine)-L-alanyl-D-glutamyl-meso-2,6-diaminopimeloyl-D-alanyl-D-alanine. Undecaprenyl-diphospho-N-acetylmuramoyl-L-alanyl-D-glutamyl-meso-2,6-diaminopimeloyl-D-alanyl-D-alanine + UDP-N-acetyl-alpha-D-glucosamine <=> Undecaprenyl-diphospho-N-acetylmuramoyl-(N-acetylglucosamine)-L-alanyl-D-glutamyl-meso-2,6-diaminopimeloyl-D-alanyl-D-alanine + UDP (R05032, EC 2.4.1.227). Catalysed by UDP-N-acetylglucosamine--N-acetylmuramyl-(pentapeptide) pyrophosphoryl-undecaprenol N-acetylglucosamine transferase: D7I47_12080, D7I47_13705.
Sucrose <=> D-Glucose + D-Fructose. Sucrose + H2O <=> D-Fructose + D-Glucose (R00801, EC 3.2.1.10, 3.2.1.20). Catalysed by oligo-1,6-glucosidase: D7I47_09015; alpha-glucosidase: D7I47_00620, D7I47_03085, D7I47_07595, D7I47_07615.
UDP-glucose <=> alpha,alpha'-Trehalose 6-phosphate. UDP-glucose + alpha-D-Glucose 6-phosphate <=> UDP + alpha,alpha'-Trehalose 6-phosphate (R02737, EC 2.4.1.15). Catalysed by trehalose 6-phosphate synthase: otsA (D7I47_01960).
alpha,alpha'-Trehalose 6-phosphate <=> alpha,alpha-Trehalose. alpha,alpha'-Trehalose 6-phosphate + H2O <=> alpha,alpha-Trehalose + Orthophosphate (R02778, EC 3.1.3.12). Catalysed by trehalose 6-phosphate phosphatase: otsB (D7I47_01955).
Cellobiose <=> D-Glucose. Cellobiose + H2O <=> 2 D-Glucose (R00306, EC 3.2.1.21). Catalysed by beta-glucosidase: D7I47_11260; beta-glucosidase: D7I47_00670, D7I47_03955, D7I47_06755, D7I47_07990.
Cellodextrin <=> Cellobiose. Cellodextrin + (n-2) H2O <=> (n-2) D-Glucose + Cellobiose (R02887, EC 3.2.1.21). Catalysed by beta-glucosidase: D7I47_11260; beta-glucosidase: D7I47_00670, D7I47_03955, D7I47_06755, D7I47_07990.
beta-D-Glucoside <=> D-Glucose. beta-D-Glucoside + H2O <=> D-Glucose + ROH (R03527, EC 3.2.1.21). Catalysed by beta-glucosidase: D7I47_11260; beta-glucosidase: D7I47_00670, D7I47_03955, D7I47_06755, D7I47_07990.
D-Glucuronolactone <=> D-Glucarate. D-Glucuronolactone + NAD+ + 2 H2O <=> D-Glucarate + NADH + H+ (R02957, EC 1.2.1.3). Catalysed by aldehyde dehydrogenase (NAD+): D7I47_10730, D7I47_11830.
5-Dehydro-4-deoxy-D-glucarate <=> 2,5-Dioxopentanoate. 5-Dehydro-4-deoxy-D-glucarate <=> 2,5-Dioxopentanoate + H2O + CO2 (R02279, EC 4.2.1.41). Catalysed by 5-dehydro-4-deoxyglucarate dehydratase: D7I47_06690.
L-Xylulose <=> L-Xylulose 1-phosphate. ATP + L-Xylulose <=> ADP + L-Xylulose 1-phosphate (R01902, EC 2.7.1.5). Catalysed by rhamnulokinase: D7I47_03115.
L-Arabinose <=> L-Ribulose (R01761, EC 5.3.1.4). Catalysed by L-arabinose isomerase: D7I47_01820.
O-Succinyl-L-homoserine <=> 2-Oxobutanoate. O-Succinyl-L-homoserine + H2O <=> 2-Oxobutanoate + Succinate + Ammonia (R00999, EC 2.5.1.48). Catalysed by cystathionine gamma-synthase: D7I47_07885.
O-Succinyl-L-homoserine <=> L-Homocysteine. O-Succinyl-L-homoserine + Hydrogen sulfide <=> L-Homocysteine + Succinate (R01288, EC 2.5.1.48). Catalysed by cystathionine gamma-synthase: D7I47_07885.
Indole-3-acetaldehyde <=> Indole-3-acetate. Indole-3-acetaldehyde + NAD+ + H2O <=> Indole-3-acetate + NADH + H+ (R02678, EC 1.2.1.3). Catalysed by aldehyde dehydrogenase (NAD+): D7I47_10730, D7I47_11830.
(Indol-3-yl)acetamide <=> Indole-3-acetate. (Indol-3-yl)acetamide + H2O <=> Indole-3-acetate + Ammonia (R03096, EC 3.5.1.4). Catalysed by amidase: D7I47_00800, D7I47_01725, D7I47_11220.
3-Oxoadipyl-CoA <=> 3-Oxoadipate. Succinyl-CoA + 3-Oxoadipate <=> Succinate + 3-Oxoadipyl-CoA (R02990, EC 2.8.3.6). Catalysed by 3-oxoadipate CoA-transferase, alpha subunit: D7I47_08125; 3-oxoadipate CoA-transferase, beta subunit: D7I47_08130.
Nicotinate D-ribonucleotide <=> Nicotinate. Nicotinate D-ribonucleotide + Diphosphate + ADP + Orthophosphate <=> Nicotinate + 5-Phospho-alpha-D-ribose 1-diphosphate + ATP + H2O + H+ (R01724, EC 6.3.4.21). Catalysed by nicotinate phosphoribosyltransferase: D7I47_10820.
Nicotinate <=> Nicotinamide. Nicotinamide + H2O <=> Nicotinate + Ammonia (R01268, EC 3.5.1.19). Catalysed by nicotinamidase/pyrazinamidase: D7I47_08330.
Nicotinate D-ribonucleotide <=> Deamino-NAD+. Deamino-NAD+ + H2O <=> AMP + Nicotinate D-ribonucleotide (R03004, EC 3.6.1.22). Catalysed by NAD+ diphosphatase: D7I47_01605.
Nicotinate D-ribonucleotide <=> Nicotinate D-ribonucleoside. Nicotinate D-ribonucleotide + H2O <=> Nicotinate D-ribonucleoside + Orthophosphate (R03346, EC 3.1.3.5). Catalysed by 5'-nucleotidase: D7I47_05105; 5'-nucleotidase: D7I47_05475.
Nicotinate D-ribonucleoside <=> Nicotinate. Nicotinate D-ribonucleoside + Orthophosphate <=> Nicotinate + alpha-D-Ribose 1-phosphate + H+ (R02295, EC 2.4.2.1). Catalysed by purine-nucleoside phosphorylase: D7I47_08610.
NAD+ <=> NADP+. ATP + NAD+ <=> ADP + NADP+ (R00104, EC 2.7.1.23). Catalysed by NAD+ kinase: D7I47_14465.
NAD+ <=> NADP+. NADPH + NAD+ + H+ <=> NADP+ + NADH + H+ (R13176, EC 7.1.1.1). Catalysed by proton-translocating NAD(P)+ transhydrogenase subunit alpha: D7I47_02760; proton-translocating NAD(P)+ transhydrogenase subunit beta: D7I47_02765.
dGDP <=> dGTP. dGTP + Pyruvate <=> dGDP + Phosphoenolpyruvate (R01858, EC 2.7.1.40). Catalysed by pyruvate kinase: pyk.
dGDP <=> dGMP. ATP + dGMP <=> ADP + dGDP (R02090, EC 2.7.4.8). Catalysed by guanylate kinase: D7I47_13095.
dCDP <=> dCMP. ATP + dCMP <=> ADP + dCDP (R01665, EC 2.7.4.25). Catalysed by CMP/dCMP kinase: cmk.
Links Enzyme N6-(lipoyl)lysine + 4-Methyl-2-oxopentanoate and [Dihydrolipoyllysine-residue (2-methylpropanoyl)transferase] S-(3-methylbutanoyl)dihydrolipoyllysine. 4-Methyl-2-oxopentanoate + Enzyme N6-(lipoyl)lysine <=> [Dihydrolipoyllysine-residue (2-methylpropanoyl)transferase] S-(3-methylbutanoyl)dihydrolipoyllysine + CO2 (R01702, EC 1.2.4.4). Catalysed by 2-oxoisovalerate dehydrogenase E1 component subunit alpha: D7I47_05655; 2-oxoisovalerate dehydrogenase E1 component subunit beta: D7I47_05650.
1,4-beta-D-Mannan <=> D-Mannose. 1,4-beta-D-Mannan + (n-1) H2O <=> n D-Mannose (R01332, EC 3.2.1.78). Catalysed by mannan endo-1,4-beta-mannosidase: D7I47_07875.
L-Alanine <=> Pyruvate. L-Alanine + NAD+ + H2O <=> Pyruvate + Ammonia + NADH + H+ (R00396, EC 1.4.1.1). Catalysed by alanine dehydrogenase: ald (D7I47_11620).
L-Alanine <=> D-Alanine (R00401, EC 5.1.1.1). Catalysed by alanine racemase: alr (D7I47_02710), alr (D7I47_04115), D7I47_13510, D7I47_13515.
2,3-Dihydroxytoluene <=> 2-Hydroxy-6-keto-2,4-heptadienoate. 2,3-Dihydroxytoluene + Oxygen <=> 2-Hydroxy-6-keto-2,4-heptadienoate (R04089, EC 1.13.11.2). Catalysed by catechol 2,3-dioxygenase: D7I47_05240.
4-Guanidinobutanamide <=> 4-Guanidinobutanoate. 4-Guanidinobutanamide + H2O <=> 4-Guanidinobutanoate + Ammonia (R03180, EC 3.5.1.4). Catalysed by amidase: D7I47_00800, D7I47_01725, D7I47_11220.
Indole <=> L-Tryptophan. L-Serine + Indole <=> L-Tryptophan + H2O (R00674, EC 4.2.1.20). Catalysed by tryptophan synthase alpha chain: D7I47_13005; tryptophan synthase beta chain: trpB.
Pyridoxal phosphate <=> Pyridoxamine phosphate. Pyridoxamine phosphate + H2O + Oxygen <=> Pyridoxal phosphate + Ammonia + Hydrogen peroxide (R00277, EC 1.4.3.5). Catalysed by pyridoxamine 5'-phosphate oxidase: D7I47_02805.
Pyridoxamine phosphate <=> Pyridoxamine. ATP + Pyridoxamine <=> ADP + Pyridoxamine phosphate (R02493, EC 2.7.1.35). Catalysed by pyridoxine kinase: pdxY.
D-Gluconic acid <=> 6-Phospho-D-gluconate. ATP + D-Gluconic acid <=> ADP + 6-Phospho-D-gluconate (R01737, EC 2.7.1.12). Catalysed by gluconokinase: D7I47_09100.
2-Dehydro-3-deoxy-D-gluconate <=> (4S)-4,6-Dihydroxy-2,5-dioxohexanoate. 2-Dehydro-3-deoxy-D-gluconate + NAD+ <=> (4S)-4,6-Dihydroxy-2,5-dioxohexanoate + NADH + H+ (R01542, EC 1.1.1.127). Catalysed by 2-dehydro-3-deoxy-D-gluconate 5-dehydrogenase: D7I47_02920.
Thymine <=> Thymidine. Thymidine + Orthophosphate <=> Thymine + 2-Deoxy-D-ribose 1-phosphate (R01570, EC 2.4.2.4). Catalysed by thymidine phosphorylase: D7I47_08570.
Thymidine <=> dTMP. ATP + Thymidine <=> ADP + dTMP (R01567, EC 2.7.1.21). Catalysed by thymidine kinase: D7I47_08225.
dTTP <=> dTMP. dTTP + H2O <=> dTMP + Diphosphate (R11323, EC 3.6.1.-). Catalysed by nucleoside triphosphate pyrophosphatase: D7I47_08635.
Thymidine <=> dTMP. dTMP + H2O <=> Thymidine + Orthophosphate (R01569, EC 3.1.3.5). Catalysed by 5'-nucleotidase: D7I47_05105; 5'-nucleotidase: D7I47_05475.
3-Oxopimeloyl-CoA <=> Glutaryl-CoA. 3-Oxopimeloyl-CoA + CoA <=> Glutaryl-CoA + Acetyl-CoA (R05586, EC 2.3.1.16). Catalysed by acetyl-CoA acyltransferase: D7I47_13420.
Biotin <=> Biotinyl-5'-AMP. ATP + Biotin <=> Diphosphate + Biotinyl-5'-AMP (R01074, EC 6.3.4.15). Catalysed by BirA family transcriptional regulator, biotin operon repressor / biotin---[acetyl-CoA-carboxylase] ligase: D7I47_08675.
Biotinyl-5'-AMP <=> Holo-[carboxylase]. Biotinyl-5'-AMP + Apo-[carboxylase] <=> AMP + Holo-[carboxylase] (R05145, EC 6.3.4.15). Catalysed by BirA family transcriptional regulator, biotin operon repressor / biotin---[acetyl-CoA-carboxylase] ligase: D7I47_08675.
Urea <=> HCO3-. Urea + 2 H2O <=> HCO3- + 2 Ammonia (R13420, EC 3.5.1.5). Catalysed by urease subunit alpha: D7I47_03325; urease subunit beta: ureB (D7I47_03320); urease subunit gamma: D7I47_03315.
HCO3- <=> CO2. HCO3- + H+ <=> CO2 + H2O (R10092, EC 4.2.1.1). Catalysed by carbonic anhydrase: D7I47_09400.
ADP-glucose <=> alpha-Maltose 1-phosphate. ADP-glucose + D-Glucose 1-phosphate <=> ADP + alpha-Maltose 1-phosphate (R11530, EC 2.4.1.342). Catalysed by alpha-maltose-1-phosphate synthase: glgA (D7I47_12760).
alpha-Maltose 1-phosphate <=> Amylose. alpha-Maltose 1-phosphate + Amylose(n) <=> Orthophosphate + Amylose(n+2) (R09994, EC 2.4.99.16). Catalysed by starch synthase (maltosyl-transferring): D7I47_10400.
Starch <=> Dextrin. Starch <=> Dextrin + Maltose (R02112, EC 3.2.1.1). Catalysed by maltose alpha-D-glucosyltransferase / alpha-amylase: treS (D7I47_12740).
Maltodextrin <=> Maltose. Maltodextrin + H2O <=> Maltose (R11262, EC 3.2.1.1). Catalysed by maltose alpha-D-glucosyltransferase / alpha-amylase: treS.
Maltose <=> D-Glucose. Maltose + H2O <=> 2 D-Glucose (R00028, EC 3.2.1.20). Catalysed by alpha-glucosidase: D7I47_00620, D7I47_03085, D7I47_07595, D7I47_07615.
Maltose <=> alpha,alpha-Trehalose (R01557, EC 5.4.99.16). Catalysed by maltose alpha-D-glucosyltransferase / alpha-amylase: treS.
Naringenin <=> Naringenin 7-O-beta-D-glucoside. Naringenin 7-O-beta-D-glucoside + H2O <=> Naringenin + beta-D-Glucose (R13081, EC 3.2.1.21). Catalysed by beta-glucosidase: D7I47_11260; beta-glucosidase: D7I47_00670, D7I47_03955, D7I47_06755, D7I47_07990.
(S)-4-Hydroxymandelonitrile <=> Dhurrin. Dhurrin + H2O <=> (S)-4-Hydroxymandelonitrile + beta-D-Glucose (R10035, EC 3.2.1.21). Catalysed by beta-glucosidase: D7I47_11260; beta-glucosidase: D7I47_00670, D7I47_03955, D7I47_06755, D7I47_07990.
Sphinganine 1-phosphate <=> Ethanolamine phosphate. Sphinganine 1-phosphate <=> Ethanolamine phosphate + Hexadecanal (R02464, EC 4.1.2.27). Catalysed by sphinganine-1-phosphate aldolase: D7I47_01705.
Reduced FMN <=> FMN. Reduced FMN + NADP+ <=> FMN + NADPH + H+ (R05706, EC 1.5.1.38). Catalysed by FMN reductase: D7I47_00240, msuE.
Propanoate <=> Propanoyl-CoA. ATP + Propanoate + CoA <=> AMP + Diphosphate + Propanoyl-CoA (R00925, EC 6.2.1.1). Catalysed by acetyl-CoA synthetase: acs.

Name of this pathway: Metabolic pathways - Protaetiibacter intestinalis
KEGG pathway lyd01100
